One subsystem of Path2Models BMID000000140576, a genome-scale metabolic model of Salmonella typhimurium (strain ATCC 68169 / UK-1): 14 reactions and 16 genes.
The model assigns no subsystems; reactions are grouped by the KEGG pathway of their KEGG reaction, so a group may be only a fragment of its pathway. Arrows are two-way because the pipeline did not curate directions.

reaction | equation | compartment | EC | gene rule | PMID
L-cysteine:[ThiI] sulfurtransferase | L-cysteine zwitterion + [Enzyme]-cysteine <=> L-alanine zwitterion + [Enzyme]-S-sulfanylcysteine | intracellular | 2.8.1.7 | STMUK_1339 or STMUK_2575 | -
R07461 | [Enzyme]-S-sulfanylcysteine + C15813 <=> C15814 | intracellular | - | STMUK_0431 | -
ATP:4-methyl-5-(2-hydroxyethyl)-thiazole 2-phosphotransferase | H(+) + ADP + 4-methyl-5-(2-phosphonatooxyethyl)thiazole(2-) <=> ATP + 5-(2-hydroxyethyl)-4-methylthiazole | intracellular | 2.7.1.50 | STMUK_2176 or MetaCyc_GH9O_874_MONOMER | -
ATP:4-amino-2-methyl-5-phosphomethylpyrimidine phosphotransferase | 2-Methyl-4-amino-5-hydroxymethylpyrimidine diphosphate + ADP <=> ATP + 4-amino-2-methyl-5-phosphonatomethylpyrimidine(2-) | intracellular | 2.7.4.7 | STMUK_2175 or MetaCyc_GH9O_875_MONOMER | -
ATP:4-amino-5-hydroxymethyl-2-methylpyrimidine 5-phosphotransferase | H(+) + ADP + 4-amino-2-methyl-5-phosphonatomethylpyrimidine(2-) <=> ATP + 4-amino-5-hydroxymethyl-2-methylpyrimidine | intracellular | 2.7.1.49 | STMUK_2175 or MetaCyc_GH9O_875_MONOMER | -
R03472 | 4-amino-5-hydroxymethyl-2-methylpyrimidine <=> 5-amino-1-(5-phosphonato-D-ribosyl)imidazol-3-ium | intracellular | - | STMUK_4148 | -
2-methyl-4-amino-5-hydroxymethylpyrimidine-diphosphate:4-methyl-5-(2-phosphoethyl)-thiazole 2-methyl-4-aminopyridine-5-methenyltransferase | H(+) + 2-Methyl-4-amino-5-hydroxymethylpyrimidine diphosphate + 4-methyl-5-(2-phosphonatooxyethyl)thiazole(2-) <=> diphosphate(3-) + thiamine(1+) monophosphate(2-) | intracellular | 2.5.1.3 | STMUK_4147 or MetaCyc_GH9O_5142_MONOMER | -
ATP:[ThiS] adenylyltransferase | diphosphate(3-) + C15813 <=> C15810 + ATP | intracellular | 2.7.7.73 | STMUK_4146 | -
ATP:thiamin-phosphate phosphotransferase | ATP + thiamine(1+) monophosphate(2-) <=> ADP + Thiamine diphosphate | intracellular | 2.7.4.16 | STMUK_0425 or MetaCyc_GH9O_3157_MONOMER | -
Thiamin diphosphate phosphohydrolase | H2O + Thiamine diphosphate <=> H(+) + thiamine(1+) monophosphate(2-) + phosphate | intracellular | 3.6.1.15 | STMUK_0425 | -
ATP:thiamine phosphotransferase | H(+) + thiamine(1+) monophosphate(2-) + ADP <=> ATP + Thiamine | intracellular | 2.7.1.89 | STMUK_1176 | -
thiamin monophosphate phosphohydrolase | H2O + thiamine(1+) monophosphate(2-) <=> phosphate + Thiamine | intracellular | 3.1.3.- | STMUK_1176 | -
1-Deoxy-D-xylulose-5-phosphate pyruvate-lyase (carboxylating) | H(+) + pyruvate + D-glyceraldehyde 3-phosphate <=> CO(2) + 1-deoxy-D-xylulose 5-phosphate(2-) | intracellular | 2.2.1.7 | STMUK_0428 or MetaCyc_GH9O_3154_MONOMER | -
2-(2-carboxy-4-methylthiazol-5-yl)ethyl phosphate isomerase | 2-(2-carboxy-4-methylthiazol-5-yl)ethyl phosphate <=> (R,Z)- 2-(2-carboxy-4-methylthiazol-5(2H)-ylidene)ethyl phosphate | intracellular | 5.3.99.10 | - | -

Genes: STMUK_0425, MetaCyc_GH9O_3157_MONOMER, STMUK_1176, STMUK_0431, STMUK_1339, STMUK_2575, STMUK_4146, STMUK_4148, STMUK_2176, MetaCyc_GH9O_874_MONOMER, STMUK_2175, MetaCyc_GH9O_875_MONOMER, STMUK_4147, MetaCyc_GH9O_5142_MONOMER, STMUK_0428, MetaCyc_GH9O_3154_MONOMER

Subsystem: Thiamine metabolism